One subsystem of GCA_002925905.1 (dienerlab/2026_strain_course), a genome-scale metabolic model of an organism or community that the file does not name: 53 reactions and 15 genes.

1. chitobiose N-acetylglucosaminohydrolase, EC 3.2.1.52
   H2O + Chitobiose -> 2 N-Acetyl-D-glucosamine  (cytosol)
   Genes: PRDB01000011_1_101

2. Galactosylglycerol galactohydrolase, EC 3.2.1.22
   H2O + Galactosylglycerol -> Glycerol + Galactose  (cytosol)
   Genes: PRDB01000001_1_306 or PRDB01000026_1_25

3. 3-O-alpha-D-Galactosyl-1D-myo-inositol galactohydrolase, EC 3.2.1.22
   H2O + Galactinol -> Galactose + L-Inositol  (cytosol)
   Genes: PRDB01000001_1_306 or PRDB01000026_1_25

4. Epimelibiose galactohydrolase, EC 3.2.1.22
   H2O + Epimelibiose -> Galactose + D-Mannose  (cytosol)
   Genes: PRDB01000001_1_306 or PRDB01000026_1_25

5. glycosyl hydrolase family 35 protein, EC 3.2.1.23
   H2O + Lactose-6-phosphate -> Phosphate + LACT  (cytosol)
   Genes: PRDB01000001_1_701 or PRDB01000004_1_133 or PRDB01000006_1_193 or PRDB01000006_1_81 or PRDB01000009_1_213 or PRDB01000010_1_128 or PRDB01000010_1_220 or PRDB01000014_1_121 or PRDB01000015_1_116 or PRDB01000015_1_14 or PRDB01000020_1_134 or PRDB01000031_1_80

6. Lactose galactohydrolase, EC 3.2.1.108
   H2O + LACT -> D-Glucose + Galactose  (cytosol)
   Genes: PRDB01000001_1_701 or PRDB01000004_1_133 or PRDB01000006_1_193 or PRDB01000006_1_81 or PRDB01000009_1_213 or PRDB01000010_1_128 or PRDB01000010_1_220 or PRDB01000014_1_121 or PRDB01000015_1_116 or PRDB01000015_1_14 or PRDB01000020_1_134 or PRDB01000031_1_80

7. Lactose galactohydrolase, EC 3.2.1.108
   H2O + LACT -> Galactose + ALPHA-D-GLUCOSE  (cytosol)
   Genes: PRDB01000001_1_701 or PRDB01000004_1_133 or PRDB01000006_1_193 or PRDB01000006_1_81 or PRDB01000009_1_213 or PRDB01000010_1_128 or PRDB01000010_1_220 or PRDB01000014_1_121 or PRDB01000015_1_116 or PRDB01000015_1_14 or PRDB01000020_1_134 or PRDB01000031_1_80

8. Melibiitol galactohydrolase, EC 3.2.1.22
   H2O + Melibiitol -> Sorbitol + Galactose  (cytosol)
   Genes: PRDB01000001_1_306 or PRDB01000026_1_25

9. D-Galactosyl-D-galactosyl-D-glucosyl-N-acylsphingosine, EC 3.2.1.22
   H2O + D-Galactosyl-D-galactosyl-D-glucosyl-N-acylsphingosine -> Galactose + LacCer  (cytosol)
   Genes: PRDB01000001_1_306 or PRDB01000026_1_25

10. beta-D-Galactosyl-1,4-beta-D-glucosylceramide galactohydrolase, EC 3.2.1.23
   H2O + LacCer -> beta D-Galactose + Glucocerebroside  (cytosol)
   Genes: PRDB01000001_1_701 or PRDB01000004_1_133 or PRDB01000006_1_193 or PRDB01000006_1_81 or PRDB01000009_1_213 or PRDB01000010_1_128 or PRDB01000010_1_220 or PRDB01000014_1_121 or PRDB01000015_1_116 or PRDB01000015_1_14 or PRDB01000020_1_134 or PRDB01000031_1_80

11. beta-D-Galactosyl-1,4-beta-D-glucosylceramide galactohydrolase, EC 3.2.1.23
   H2O + LacCer -> Galactose + Glucocerebroside  (cytosol)
   Genes: PRDB01000001_1_701 or PRDB01000004_1_133 or PRDB01000006_1_193 or PRDB01000006_1_81 or PRDB01000009_1_213 or PRDB01000010_1_128 or PRDB01000010_1_220 or PRDB01000014_1_121 or PRDB01000015_1_116 or PRDB01000015_1_14 or PRDB01000020_1_134 or PRDB01000031_1_80

12. R06099, EC 3.2.1.23
   H2O + LacCer -> Glucocerebroside + alpha-D-Galactose  (cytosol)
   Genes: PRDB01000001_1_701 or PRDB01000004_1_133 or PRDB01000006_1_193 or PRDB01000006_1_81 or PRDB01000009_1_213 or PRDB01000010_1_128 or PRDB01000010_1_220 or PRDB01000014_1_121 or PRDB01000015_1_116 or PRDB01000015_1_14 or PRDB01000020_1_134 or PRDB01000031_1_80

13. a-galactosidase (stachyose), EC 3.2.1.22
   H2O + Stachyose -> Galactose + Melitose  (cytosol)
   Genes: PRDB01000001_1_306 or PRDB01000026_1_25

14. Raffinose galactohydrolase, EC 3.2.1.22
   H2O + Melitose -> Sucrose + Galactose  (cytosol)
   Genes: PRDB01000001_1_306 or PRDB01000026_1_25

15. Raffinose galactohydrolase, EC 3.2.1.22
   H2O + Melitose -> Sucrose + beta D-Galactose  (cytosol)
   Genes: PRDB01000001_1_306 or PRDB01000026_1_25

16. Raffinose galactohydrolase, EC 3.2.1.22
   H2O + Melitose -> Sucrose + alpha-D-Galactose  (cytosol)
   Genes: PRDB01000001_1_306 or PRDB01000026_1_25

17. alpha-galactosidase, putative / melibiase, putative / alpha-D-galactoside galactohydrolase, putative, EC 3.2.1.22
   H2O + Digalactosylceramide <-> Galactose + Cerebroside  (cytosol)
   Genes: PRDB01000001_1_306 or PRDB01000026_1_25

18. alpha-galactosidase, putative / melibiase, putative / alpha-D-galactoside galactohydrolase, putative, EC 3.2.1.22
   H2O + DGDG <-> Galactose + MGDG  (cytosol)
   Genes: PRDB01000001_1_306 or PRDB01000026_1_25

19. glycosyl hydrolase family 35 protein, EC 3.2.1.23
   H2O + GM1 <-> Galactose + GM2  (cytosol)
   Genes: PRDB01000001_1_701 or PRDB01000004_1_133 or PRDB01000006_1_193 or PRDB01000006_1_81 or PRDB01000009_1_213 or PRDB01000010_1_128 or PRDB01000010_1_220 or PRDB01000014_1_121 or PRDB01000015_1_116 or PRDB01000015_1_14 or PRDB01000020_1_134 or PRDB01000031_1_80

20. N-Acetyl-D-galactosaminyl-(N-acetylneuraminyl)-D-galactosyl-D- glucosylceramide N-acetylhexosaminohydrolase, EC 3.2.1.52
   H2O + GM2 -> N-Acetyl-D-chondrosamine + GM3  (cytosol)
   Genes: PRDB01000011_1_101

21. N-Acetyl-D-galactosaminyl-(N-acetylneuraminyl)-D-galactosyl-D- glucosylceramide N-acetylhexosaminohydrolase, EC 3.2.1.52
   H2O + GM2 -> GM3 + N-Acetyl-beta-D-galactosamine  (cytosol)
   Genes: PRDB01000011_1_101

22. Trihexosylceramide N-acetylhexosaminohydrolase, EC 3.2.1.52
   H2O + Globoside -> N-Acetyl-D-chondrosamine + Trihexosylceramide  (cytosol)
   Genes: PRDB01000011_1_101

23. 3-Ketolactose galactohydrolase, EC 3.2.1.23
   H2O + 3-Ketolactose -> beta-D-Glucose + 3-Keto-beta-D-galactose  (cytosol)
   Genes: PRDB01000001_1_701 or PRDB01000004_1_133 or PRDB01000006_1_193 or PRDB01000006_1_81 or PRDB01000009_1_213 or PRDB01000010_1_128 or PRDB01000010_1_220 or PRDB01000014_1_121 or PRDB01000015_1_116 or PRDB01000015_1_14 or PRDB01000020_1_134 or PRDB01000031_1_80

24. Gal-beta1->3GalNAc-beta1->4Gal-beta1->4Glc-beta1->1'Cer galactohydrolase, EC 3.2.1.23
   H2O + GA1 -> Galactose + GA2  (cytosol)
   Genes: PRDB01000001_1_701 or PRDB01000004_1_133 or PRDB01000006_1_193 or PRDB01000006_1_81 or PRDB01000009_1_213 or PRDB01000010_1_128 or PRDB01000010_1_220 or PRDB01000014_1_121 or PRDB01000015_1_116 or PRDB01000015_1_14 or PRDB01000020_1_134 or PRDB01000031_1_80

25. beta-D-Galactosyl-1,4-beta-D-glucosylceramide N-acetylhexosaminohydrolase, EC 3.2.1.52
   H2O + GA2 -> LacCer + N-Acetyl-D-chondrosamine  (cytosol)
   Genes: PRDB01000011_1_101

26. beta-D-Galactosyl-1,4-beta-D-glucosylceramide N-acetylhexosaminohydrolase, EC 3.2.1.52
   H2O + GA2 -> LacCer + N-Acetyl-beta-D-galactosamine  (cytosol)
   Genes: PRDB01000011_1_101

27. rxn03838, EC 3.2.1.22
   H2O + Manninotriose -> Galactose + Melibiose  (cytosol)
   Genes: PRDB01000001_1_306 or PRDB01000026_1_25

28. melibiose galactohydrolase, EC 3.2.1.22
   H2O + Melibiose -> D-Glucose + Galactose  (cytosol)
   Genes: PRDB01000001_1_306 or PRDB01000026_1_25

29. alpha-D-galactosidase, EC 3.2.1.22
   H2O + Melibiose -> beta-D-Glucose + alpha-D-Galactose  (cytosol)
   Genes: PRDB01000001_1_306 or PRDB01000026_1_25

30. melibiose galactohydrolase, EC 3.2.1.22
   H2O + Melibiose -> ALPHA-D-GLUCOSE + alpha-D-Galactose  (cytosol)
   Genes: PRDB01000001_1_306 or PRDB01000026_1_25

31. Digalactosylceramide galactohydrolase, EC 3.2.1.22
   H2O + Digalactosylceramide -> Galactose + Cerebroside  (cytosol)
   Genes: PRDB01000001_1_306 or PRDB01000026_1_25

32. Digalactosyl-diacylglycerol galactohydrolase, EC 3.2.1.22
   H2O + DGDG -> Galactose + MGDG  (cytosol)
   Genes: PRDB01000001_1_306 or PRDB01000026_1_25

33. D-Galactosyl-N-acetyl-D-galactosaminyl-(N-acetylneuraminyl)-D- galactosyl-D-glucosylceramide galactohydrolase, EC 3.2.1.23
   H2O + GM1 -> Galactose + GM2  (cytosol)
   Genes: PRDB01000001_1_701 or PRDB01000004_1_133 or PRDB01000006_1_193 or PRDB01000006_1_81 or PRDB01000009_1_213 or PRDB01000010_1_128 or PRDB01000010_1_220 or PRDB01000014_1_121 or PRDB01000015_1_116 or PRDB01000015_1_14 or PRDB01000020_1_134 or PRDB01000031_1_80

34. chitobiose N-acetylglucosaminohydrolase, EC 3.2.1.52
   H2O + Chitobiose -> 2 N-Acetyl-beta-D-glucosamine  (cytosol)
   Genes: PRDB01000011_1_101

35. Galactosylglycerol galactohydrolase, EC 3.2.1.22
   H2O + Galactosylglycerol -> Glycerol + beta D-Galactose  (cytosol)
   Genes: PRDB01000001_1_306 or PRDB01000026_1_25

36. Galactosylglycerol galactohydrolase, EC 3.2.1.22
   H2O + Galactosylglycerol -> Glycerol + alpha-D-Galactose  (cytosol)
   Genes: PRDB01000001_1_306 or PRDB01000026_1_25

37. 1-alpha-D-Galactosyl-myo-inositol galactohydrolase, EC 3.2.1.22
   H2O + Galactinol -> L-Inositol + beta D-Galactose  (cytosol)
   Genes: PRDB01000001_1_306 or PRDB01000026_1_25

38. 1-alpha-D-Galactosyl-myo-inositol galactohydrolase, EC 3.2.1.22
   H2O + Galactinol -> L-Inositol + alpha-D-Galactose  (cytosol)
   Genes: PRDB01000001_1_306 or PRDB01000026_1_25

39. Epimelibiose galactohydrolase, EC 3.2.1.22
   H2O + Epimelibiose -> alpha-D-Galactose + ALPHA-D-MANNOSE  (cytosol)
   Genes: PRDB01000001_1_306 or PRDB01000026_1_25

40. Melibiitol galactohydrolase, EC 3.2.1.22
   H2O + Melibiitol -> Sorbitol + beta D-Galactose  (cytosol)
   Genes: PRDB01000001_1_306 or PRDB01000026_1_25

41. Melibiitol galactohydrolase, EC 3.2.1.22
   H2O + Melibiitol -> Sorbitol + alpha-D-Galactose  (cytosol)
   Genes: PRDB01000001_1_306 or PRDB01000026_1_25

42. R03634, EC 3.2.1.22
   H2O + Stachyose -> Melitose + beta D-Galactose  (cytosol)
   Genes: PRDB01000001_1_306 or PRDB01000026_1_25

43. R03634, EC 3.2.1.22
   H2O + Stachyose -> Melitose + alpha-D-Galactose  (cytosol)
   Genes: PRDB01000001_1_306 or PRDB01000026_1_25

44. Digalactosylceramide galactohydrolase, EC 3.2.1.22
   H2O + Digalactosylceramide -> beta D-Galactose + Cerebroside  (cytosol)
   Genes: PRDB01000001_1_306 or PRDB01000026_1_25

45. Digalactosylceramide galactohydrolase, EC 3.2.1.22
   H2O + Digalactosylceramide -> Cerebroside + alpha-D-Galactose  (cytosol)
   Genes: PRDB01000001_1_306 or PRDB01000026_1_25

46. Trihexosylceramide N-acetylhexosaminohydrolase, EC 3.2.1.52
   H2O + Globoside -> Trihexosylceramide + N-Acetyl-beta-D-galactosamine  (cytosol)
   Genes: PRDB01000011_1_101

47. Digalactosyl-diacylglycerol galactohydrolase, EC 3.2.1.22
   H2O + 2,3-Di-O-acyl-1-O-(6-O-alpha-D-galactosyl-beta-D-galactosyl)-D- glycerol -> beta D-Galactose + MGDG  (cytosol)
   Genes: PRDB01000001_1_306 or PRDB01000026_1_25

48. Digalactosyl-diacylglycerol galactohydrolase, EC 3.2.1.22
   H2O + 2,3-Di-O-acyl-1-O-(6-O-alpha-D-galactosyl-beta-D-galactosyl)-D- glycerol -> MGDG + alpha-D-Galactose  (cytosol)
   Genes: PRDB01000001_1_306 or PRDB01000026_1_25

49. D-Galactosyl-N-acetyl-D-galactosaminyl-(N-acetylneuraminyl)-D- galactosyl-D-glucosylceramide galactohydrolase, EC 3.2.1.23
   H2O + GM1 -> beta D-Galactose + GM2  (cytosol)
   Genes: PRDB01000001_1_701 or PRDB01000004_1_133 or PRDB01000006_1_193 or PRDB01000006_1_81 or PRDB01000009_1_213 or PRDB01000010_1_128 or PRDB01000010_1_220 or PRDB01000014_1_121 or PRDB01000015_1_116 or PRDB01000015_1_14 or PRDB01000020_1_134 or PRDB01000031_1_80

50. D-Galactosyl-N-acetyl-D-galactosaminyl-(N-acetylneuraminyl)-D- galactosyl-D-glucosylceramide galactohydrolase, EC 3.2.1.23
   H2O + GM1 -> GM2 + alpha-D-Galactose  (cytosol)
   Genes: PRDB01000001_1_701 or PRDB01000004_1_133 or PRDB01000006_1_193 or PRDB01000006_1_81 or PRDB01000009_1_213 or PRDB01000010_1_128 or PRDB01000010_1_220 or PRDB01000014_1_121 or PRDB01000015_1_116 or PRDB01000015_1_14 or PRDB01000020_1_134 or PRDB01000031_1_80

51. Gal-beta1->3GalNAc-beta1->4Gal-beta1->4Glc-beta1->1'Cer galactohydrolase, EC 3.2.1.23
   H2O + GA1 -> beta D-Galactose + GA2  (cytosol)
   Genes: PRDB01000001_1_701 or PRDB01000004_1_133 or PRDB01000006_1_193 or PRDB01000006_1_81 or PRDB01000009_1_213 or PRDB01000010_1_128 or PRDB01000010_1_220 or PRDB01000014_1_121 or PRDB01000015_1_116 or PRDB01000015_1_14 or PRDB01000020_1_134 or PRDB01000031_1_80

52. Gal-beta1->3GalNAc-beta1->4Gal-beta1->4Glc-beta1->1'Cer galactohydrolase, EC 3.2.1.23
   H2O + GA1 -> GA2 + alpha-D-Galactose  (cytosol)
   Genes: PRDB01000001_1_701 or PRDB01000004_1_133 or PRDB01000006_1_193 or PRDB01000006_1_81 or PRDB01000009_1_213 or PRDB01000010_1_128 or PRDB01000010_1_220 or PRDB01000014_1_121 or PRDB01000015_1_116 or PRDB01000015_1_14 or PRDB01000020_1_134 or PRDB01000031_1_80

53. R05549, EC 3.2.1.22
   H2O + Manninotriose -> Melibiose + alpha-D-Galactose  (cytosol)
   Genes: PRDB01000001_1_306 or PRDB01000026_1_25

Subsystem: MUC-GLYCAN DEG